Beta oxidation of unsaturated fatty acids (n-9) (mitochondrial) in Homo sapiens
Subsystem of model_modified (SysBioChalmers/EnzymeConstrained_humanModels), a genome-scale metabolic model of Homo sapiens. It holds 21 reactions and 13 genes.

1. Medium-Chain Acyl Coenzyme A Dehydrogenase (HMR_3218), EC 1.3.8.7, 1.3.8.8, 1.3.8.9, 1.3.99.-
   (13Z)-docosenoyl-CoA + FAD => FADH2 + trans,cis-2,13-docosadienoyl-CoA  (mitochondria)
   Genes: ACADVL or ACADM or ACAD9

2. Enoyl Coenzyme A Hydratase (HMR_3219), EC 4.2.1.17
   H2O + trans,cis-2,13-docosadienoyl-CoA => 3(S)-hydroxy-13-cis-docosenoyl-CoA  (mitochondria)
   Genes: HADHA and EHHADH and ECHS1

3. 3-Hydroxyacyl Coenzyme A Dehydrogenase (HMR_3220), EC 1.1.1.35, 1.1.1.211
   3(S)-hydroxy-13-cis-docosenoyl-CoA + NAD+ => 3-oxo-13cis-docosenoyl-CoA + H+ + NADH  (mitochondria)
   Genes: HSD17B10 and HADHA and HADH

4. Acetyl Coenzyme A C-Acyltransferase (HMR_3221), EC 2.3.1.16, 1.1.1.211
   3-oxo-13cis-docosenoyl-CoA + CoA => (11Z)-eicosenoyl-CoA + acetyl-CoA  (mitochondria)
   Genes: HADHA and HADHB and ACAA2

5. Medium-Chain Acyl Coenzyme A Dehydrogenase (HMR_3222), EC 1.3.8.7, 1.3.8.8, 1.3.8.9, 1.3.99.-
   (11Z)-eicosenoyl-CoA + FAD => FADH2 + trans,cis-2,11-eicosadienoyl-CoA  (mitochondria)
   Genes: ACADVL or ACADM or ACAD9

6. Enoyl Coenzyme A Hydratase (HMR_3223), EC 4.2.1.17
   H2O + trans,cis-2,11-eicosadienoyl-CoA => 3(S)-hydroxy-11-cis-eicosenoyl-CoA  (mitochondria)
   Genes: HADHA and EHHADH and ECHS1

7. 3-Hydroxyacyl Coenzyme A Dehydrogenase (HMR_3224), EC 1.1.1.35, 1.1.1.211
   3(S)-hydroxy-11-cis-eicosenoyl-CoA + NAD+ => 3-oxo-11-cis-eicosenoyl-CoA + H+ + NADH  (mitochondria)
   Genes: HSD17B10 and HADHA and HADH

8. Acetyl Coenzyme A C-Acyltransferase (HMR_3225), EC 2.3.1.16, 1.1.1.211
   3-oxo-11-cis-eicosenoyl-CoA + CoA => acetyl-CoA + oleoyl-CoA  (mitochondria)
   Genes: HADHA and HADHB and ACAA2

9. HMR_3226, EC 1.3.8.7, 1.3.8.8, 1.3.8.9, 1.3.99.-
   FAD + oleoyl-CoA => FADH2 + trans,cis-octadeca-2,9-dienoyl-CoA  (mitochondria)
   Genes: ACADVL or ACADM or ACAD9

10. HMR_3227, EC 4.2.1.17
   H2O + trans,cis-octadeca-2,9-dienoyl-CoA => (S)-3-hydroxyoleyleoyl-CoA  (mitochondria)
   Genes: HADHA and EHHADH and ECHS1

11. HMR_3228, EC 1.1.1.35, 1.1.1.211
   (S)-3-hydroxyoleyleoyl-CoA + NAD+ => 3-oxooleoyl-CoA + H+ + NADH  (mitochondria)
   Genes: HSD17B10 and HADHA and HADH

12. Acetyl Coenzyme A C-Acyltransferase (HMR_3229), EC 2.3.1.16, 1.1.1.211
   3-oxooleoyl-CoA + CoA => 7-hexadecenoyl-CoA + acetyl-CoA  (mitochondria)
   Genes: HADHA and HADHB and ACAA2

13. Medium-Chain Acyl Coenzyme A Dehydrogenase (HMR_3230), EC 1.3.8.7, 1.3.8.8, 1.3.8.9, 1.3.99.-
   7-hexadecenoyl-CoA + FAD => FADH2 + trans,cis-hexadeca-2,7-dienoyl-CoA  (mitochondria)
   Genes: ACADVL or ACADM or ACAD9
   Evidence: PMID 1047780, 8973539, 11135616

14. Enoyl Coenzyme A Hydratase (HMR_3231), EC 4.2.1.17
   H2O + trans,cis-hexadeca-2,7-dienoyl-CoA => (S)-3-hydroxy-7-hexadecenoyl-CoA  (mitochondria)
   Genes: HADHA and EHHADH and ECHS1
   Evidence: PMID 9920399, 10407780, 9568246, 7923814

15. 3-Hydroxyacyl Coenzyme A Dehydrogenase (HMR_3232), EC 1.1.1.35, 1.1.1.211
   (S)-3-hydroxy-7-hexadecenoyl-CoA + NAD+ => 3-oxo-7-hexadecenoyl-CoA + H+ + NADH  (mitochondria)
   Genes: HSD17B10 and HADHA and HADH
   Evidence: PMID 7923814, 8319713, 11427448, 9920399

16. Acetyl Coenzyme A C-Acyltransferase (HMR_3233), EC 2.3.1.16, 1.1.1.211
   3-oxo-7-hexadecenoyl-CoA + CoA => 5-tetradecenoyl-CoA + acetyl-CoA  (mitochondria)
   Genes: HADHA and HADHB and ACAA2
   Evidence: PMID 7923814, 9920399, 9568246

17. Medium-Chain Acyl Coenzyme A Dehydrogenase (HMR_3234), EC 1.3.8.7, 1.3.8.8, 1.3.8.9, 1.3.99.-
   5-tetradecenoyl-CoA + FAD => FADH2 + trans,cis-myristo-2,5-dienoyl-CoA  (mitochondria)
   Genes: ACADVL or ACADM or ACAD9
   Evidence: PMID 1047780, 8973539, 11135616

18. Enoyl Coenzyme A Hydratase (HMR_3235), EC 4.2.1.17
   H2O + trans,cis-myristo-2,5-dienoyl-CoA => cis-(3S)-hydroxytetradec-5-enoyl-CoA  (mitochondria)
   Genes: HADHA and EHHADH and ECHS1
   Evidence: PMID 9568246, 7923814, 9920399, 10407780

19. 3-Hydroxyacyl Coenzyme A Dehydrogenase (HMR_3236), EC 1.1.1.35, 1.1.1.211
   cis-(3S)-hydroxytetradec-5-enoyl-CoA + NAD+ => 3-oxomyrist-5-enoyl-CoA + H+ + NADH  (mitochondria)
   Genes: HSD17B10 and HADHA and HADH
   Evidence: PMID 8319713, 11427448, 9920399, 7923814

20. Acetyl Coenzyme A C-Acyltransferase (HMR_3237), EC 2.3.1.16, 1.1.1.211
   3-oxomyrist-5-enoyl-CoA + CoA => (3Z)-dodecenoyl-CoA + acetyl-CoA  (mitochondria)
   Genes: HADHA and HADHB and ACAA2
   Evidence: PMID 9920399, 9568246, 7923814

21. HMR_3239, EC 5.3.3.8, 5.3.3.-
   (2E)-dodecenoyl-CoA <=> (3Z)-dodecenoyl-CoA  (mitochondria)
   Genes: ECH1 or ECI1 or ECI2
   Evidence: PMID 8486162